Vitamin B12 metabolism in Lachnospira multipara LB2003
Subsystem of AGORA2 Lachnospira multipara LB2003, a genome-scale metabolic model of Lachnospira multipara LB2003, version 2.01. It holds 6 reactions.
Reactions are grouped by the subsystem they have in other AGORA2 strains.

1. Cobinamide adenyltransferase (CBIAT), EC 2.5.1.17
   ATP + Cobinamide + H+ ⇌ Adenosyl cobinamide + triphosphate(5-)  (cytoplasm)

2. Adenosyl cobinamide kinase (ADOCBIK), EC 2.7.1.156
   Adenosyl cobinamide + ATP → Adenosyl cobinamide phosphate + ADP + H+  (cytoplasm)

3. Adenosyl cobinamide phosphate guanyltransferase (ACBIPGT), EC 2.7.1.156
   Adenosyl cobinamide phosphate + GTP + H+ → Adenosine-GDP-cobinamide + Diphosphate  (cytoplasm)

4. Adenosylcobalamin 5-phosphate synthase (ADOCBLS), EC 3.1.3.73
   Adenosine-GDP-cobinamide + N1-(alpha-D-ribosyl)-5,6-dimethylbenzimidazole → Adenosylcobalamin + GMP + H+  (cytoplasm)

5. Oxygen Independent coproporphyrinogen-III oxidase (CPPPGO2), EC 1.3.99.22
   2 S-Adenosyl-L-methionine + Coproporphyrinogen III → 2 CO2 + 2 5-Deoxyadenosine + 2 L-methionine + Protoporphyrinogen IX  (cytoplasm)

6. alpha-ribazole 5-phosphate phosphatase (RZ5PP), EC 3.1.3.-
   N1-(5-Phospho-alpha-D-ribosyl)-5,6-dimethylbenzimidazole + H2O → phosphate + N1-(alpha-D-ribosyl)-5,6-dimethylbenzimidazole  (cytoplasm)